L-histidine biosynthesis in an organism or community that the file does not name
Subsystem of Oscillatoria-nigro-viridis (paromita98/RECONSTRUCTION-OF-GENOME-SCALE-METABOLIC-MODEL), a genome-scale metabolic model of an organism or community that the file does not name. It holds 11 reactions and 7 genes.

1. 1-(5-phospho-D-ribosyl)-ATP:diphosphate phospho-alpha-D-ribosyl-transferase (rxn00789_c0), EC 2.4.2.17
   ATP + PRPP → PPi + H+ + Phosphoribosyl-ATP  (cytosol)

2. Phosphoribosyl-ATP pyrophosphohydrolase (rxn02834_c0), EC 3.6.1.31
   H2O + Phosphoribosyl-ATP → PPi + 2 H+ + Phosphoribosyl-AMP  (cytosol)
   Genes: NC_019729_1_6242589_6243236

3. 1-(5-phospho-D-ribosyl)-AMP 1,6-hydrolase (rxn02835_c0), EC 3.5.4.19
   H2O + Phosphoribosyl-AMP ⇌ phosphoribosylformiminoaicar-phosphate  (cytosol)

4. N-(5'-Phospho-D-ribosylformimino)-5-amino-1- (5''-phospho-D-ribosyl)-4-imidazolecarboxamide ketol-isomerase (rxn03175_c0), EC 5.3.1.16
   H+ + phosphoribosylformiminoaicar-phosphate ⇌ phosphoribulosylformimino-AICAR-phosphate  (cytosol)
   Genes: NC_019729_1_3061783_3061013

5. Imidazole-glycerol-3-phosphate synthase (rxn03135_c0), EC 4.3.2.10
   2 H+ + L-Glutamate + D-erythro-imidazol-glycerol-phosphate + AICAR ⇌ L-Glutamine + phosphoribulosylformimino-AICAR-phosphate  (cytosol)
   Genes: NC_019729_1_5436707_5436066 and NC_019729_1_5672324_5671560

6. L-Histidinol-phosphate phosphohydrolase (rxn02160_c0), EC 3.1.3.15
   H2O + L-histidinol-phosphate → Phosphate + L-Histidinol  (cytosol)

7. L-Histidinol:NAD+ oxidoreductase (rxn00859_c0), EC 1.1.1.23
   H2O + 2 NAD + L-Histidinol → 3 H+ + 2 NADH + L-Histidine  (cytosol)
   Genes: NC_019729_1_6875103_6873898

8. L-Histidinol:NAD+ oxidoreductase (rxn02159_c0), EC 1.1.1.23
   NAD + L-Histidinol ⇌ H+ + NADH + L-Histidinal  (cytosol)
   Genes: NC_019729_1_6875103_6873898

9. L-Histidinal:NAD+ oxidoreductase (rxn00863_c0), EC 1.1.1.23
   H2O + NAD + L-Histidinal → 2 H+ + NADH + L-Histidine  (cytosol)
   Genes: NC_019729_1_6875103_6873898

10. 5-Amino-2-oxopentanoate:2-oxoglutarate aminotransferase (rxn02320_c0), EC 2.6.1.9
   2-Oxoglutarate + L-histidinol-phosphate ⇌ L-Glutamate + imidazole acetol-phosphate  (cytosol)
   Genes: NC_019729_1_684296_683259

11. D-erythro-1-(Imidazol-4-yl)glycerol 3-phosphate hydro-lyase (rxn02473_c0), EC 4.2.1.19
   D-erythro-imidazol-glycerol-phosphate → H2O + imidazole acetol-phosphate  (cytosol)
   Genes: NC_019729_1_6475556_6476161

Genes: NC_019729_1_6875103_6873898, NC_019729_1_684296_683259, NC_019729_1_6475556_6476161, NC_019729_1_6242589_6243236, NC_019729_1_5436707_5436066, NC_019729_1_5672324_5671560, NC_019729_1_3061783_3061013